One subsystem of AGORA2 Lactobacillus paracasei T71499, a genome-scale metabolic model of Lactobacillus paracasei T71499, version 2.01: 9 reactions and 11 genes.
Reactions are grouped by the subsystem they have in other AGORA2 strains.

1. Alanyl Aminopeptidase (Cys-Gly), EC 3.4.11.1, 3.4.11.2, 3.4.11.23, 3.4.13.-, 3.4.13.18
   L-cysteinylglycine + H2O => L-cysteine + Glycine  (cytoplasm)
   Genes: LCAT71499_RS08580 or LCAT71499_RS05835 or LCAT71499_RS12330 or WP_003581411.1

2. Gamma-Glutamylcysteine Synthetase, EC 6.3.2.2
   ATP + L-cysteine + L-glutamate => ADP + gamma-L-Glutamyl-L-cysteine + H+ + phosphate  (cytoplasm)
   Genes: WP_003569992.1 or LCAT71499_RS08100

3. Glutathione Synthetase, EC 6.3.2.3
   ATP + gamma-L-Glutamyl-L-cysteine + Glycine => ADP + Reduced glutathione + H+ + phosphate  (cytoplasm)

4. glutathione:NADP+ oxidoreductase (CoA-acylating)
   CoA + Reduced glutathione + NADP+ <=> CoA-glutathione + NADPH  (cytoplasm)
   Genes: LCAT71499_RS12195

5. Glutathione: 15-HPETE oxidoreductase
   15(S)-HPETE(1-) + 2 Reduced glutathione <=> Oxidized glutathione + H2O + (15S)-15-Hydroxy-5,8,11-cis-13-trans-eicosatetraenoate  (cytoplasm)
   Genes: WP_003564137.1

6. glutathione disulfide reductase, EC 1.8.1.7
   2 Reduced glutathione + NADP+ <=> Oxidized glutathione + H+ + NADPH  (cytoplasm)
   Genes: WP_003566917.1 or WP_003592030.1

7. Glutathione Peroxidase, EC 1.11.1.9
   2 Reduced glutathione + Hydrogen peroxide => Oxidized glutathione + 2 H2O  (cytoplasm)
   Genes: WP_003564137.1 or WP_003564137.1

8. Gamma-glutamyltransferase, EC 2.3.2.2
   L-cysteinylglycine + L-glutamate => Reduced glutathione + H2O  (cytoplasm)

9. trypanothione:hydroperoxide oxidoreductase
   N1,N8-Bis(glutathionyl)spermidine + Hydroperoxide <=> H2O + ROH + Trypanothione disulfide  (cytoplasm)
   Genes: WP_003567571.1

Genes: LCAT71499_RS08580, LCAT71499_RS05835, LCAT71499_RS12330, WP_003581411.1, LCAT71499_RS12195, WP_003569992.1, LCAT71499_RS08100, WP_003564137.1, WP_003566917.1, WP_003592030.1, WP_003567571.1

Subsystem: Glutathione metabolism